Arginine and proline metabolism - Campylobacter jejuni 4031
KEGG pathway cjx00330
Organism: Campylobacter jejuni 4031 (Prokaryotes > Bacteria > Campylobacterota > Campylobacter)
The steps and any description are KEGG's general ones. This genome's genes are matched to them by orthology.
Only part of this genome's gene assignments is listed here.
Class: Metabolism > Amino acid metabolism

## Proline biosynthesis, glutamate => proline (module M00015, complete in this genome)
(1) L-Glutamate => L-Glutamyl 5-phosphate. ATP + L-Glutamate <=> ADP + L-Glutamyl 5-phosphate (R00239, EC 2.7.2.11). Catalysed by glutamate 5-kinase: BN867_00880.
(2) L-Glutamyl 5-phosphate => L-Glutamate 5-semialdehyde. L-Glutamate 5-semialdehyde + Orthophosphate + NADP+ <=> L-Glutamyl 5-phosphate + NADPH + H+ (R03313, EC 1.2.1.41). Catalysed by glutamate-5-semialdehyde dehydrogenase: BN867_05680.
(3) L-Glutamate 5-semialdehyde <=> (S)-1-Pyrroline-5-carboxylate. L-Glutamate 5-semialdehyde <=> (S)-1-Pyrroline-5-carboxylate + H2O (R03314). Non-enzymatic.
(4) (S)-1-Pyrroline-5-carboxylate <=> L-Proline. L-Proline + NADP+ <=> (S)-1-Pyrroline-5-carboxylate + NADPH + H+ (R01251, EC 1.5.1.2). Catalysed by pyrroline-5-carboxylate reductase: BN867_10680.

## Proline degradation, proline => glutamate (module M00970, complete in this genome)
(1) L-Proline => (S)-1-Pyrroline-5-carboxylate. L-Proline + Quinone <=> (S)-1-Pyrroline-5-carboxylate + Hydroquinone (R01253, EC 1.5.5.2). Catalysed by RHH-type transcriptional regulator, proline utilization regulon repressor / proline dehydrogenase / delta 1-pyrroline-5-carboxylate dehydrogenase: BN867_14720.
(2) (S)-1-Pyrroline-5-carboxylate <=> L-Glutamate 5-semialdehyde. L-Glutamate 5-semialdehyde <=> (S)-1-Pyrroline-5-carboxylate + H2O (R03314). Non-enzymatic.
(3) L-Glutamate 5-semialdehyde => L-Glutamate. L-Glutamate 5-semialdehyde + NADP+ + H2O <=> L-Glutamate + NADPH + H+ (R13148, EC 1.2.1.88). Catalysed by RHH-type transcriptional regulator, proline utilization regulon repressor / proline dehydrogenase / delta 1-pyrroline-5-carboxylate dehydrogenase: BN867_14720.

## Further reactions
  L-Arginine => Agmatine. L-Arginine <=> Agmatine + CO2 (R00566, EC 4.1.1.19). Catalysed by arginine decarboxylase: BN867_07650.
  (S)-1-Pyrroline-5-carboxylate <=> L-Proline. L-Proline + NAD+ <=> (S)-1-Pyrroline-5-carboxylate + NADH + H+ (R01248, EC 1.5.1.2). Catalysed by pyrroline-5-carboxylate reductase: BN867_10680.
  Agmatine => N-Carbamoylputrescine. Agmatine + H2O <=> N-Carbamoylputrescine + Ammonia (R01416, EC 3.5.3.12). Catalysed by agmatine deiminase: BN867_09420.
  N-Carbamoylputrescine => Putrescine. N-Carbamoylputrescine + H2O <=> Putrescine + CO2 + Ammonia (R01152, EC 3.5.1.53). Catalysed by N-carbamoylputrescine amidase: BN867_09400.
  Carboxyspermidine => Spermidine. Carboxyspermidine <=> Spermidine + CO2 (R09081, EC 4.1.1.96). Catalysed by carboxynorspermidine decarboxylase: BN867_14850.
  Agmatine => N1-[(S)-3-amino-3-carboxypropyl]agmatine. N1-[(S)-3-amino-3-carboxypropyl]agmatine + NADP+ + H2O <=> Agmatine + L-Aspartate 4-semialdehyde + NADPH + H+ (R13291, EC 1.5.1.55). Catalysed by carboxyaminopropylagmatine dehydrogenase: BN867_01610.
  L-Glutamate 5-semialdehyde => L-Glutamate. L-Glutamate 5-semialdehyde + NAD+ + H2O <=> L-Glutamate + NADH + H+ (R00245, EC 1.2.1.88). Catalysed by RHH-type transcriptional regulator, proline utilization regulon repressor / proline dehydrogenase / delta 1-pyrroline-5-carboxylate dehydrogenase: BN867_14720.
  (S)-1-Pyrroline-5-carboxylate => L-Glutamate. (S)-1-Pyrroline-5-carboxylate + NAD+ + 2 H2O <=> L-Glutamate + NADH + H+ (R00707, EC 1.2.1.88). Catalysed by RHH-type transcriptional regulator, proline utilization regulon repressor / proline dehydrogenase / delta 1-pyrroline-5-carboxylate dehydrogenase: BN867_14720.
  L-1-Pyrroline-3-hydroxy-5-carboxylate => Hydroxyproline. Hydroxyproline + NAD+ <=> L-1-Pyrroline-3-hydroxy-5-carboxylate + NADH + H+ (R03291, EC 1.5.1.2). Catalysed by pyrroline-5-carboxylate reductase: BN867_10680.
  L-1-Pyrroline-3-hydroxy-5-carboxylate => Hydroxyproline. Hydroxyproline + NADP+ <=> L-1-Pyrroline-3-hydroxy-5-carboxylate + NADPH + H+ (R03293, EC 1.5.1.2). Catalysed by pyrroline-5-carboxylate reductase: BN867_10680.
  L-4-Hydroxyglutamate semialdehyde => L-erythro-4-Hydroxyglutamate. L-erythro-4-Hydroxyglutamate + NADH + H+ <=> L-4-Hydroxyglutamate semialdehyde + NAD+ + H2O (R05051, EC 1.2.1.88). Catalysed by RHH-type transcriptional regulator, proline utilization regulon repressor / proline dehydrogenase / delta 1-pyrroline-5-carboxylate dehydrogenase: BN867_14720.
  L-erythro-4-Hydroxyglutamate => (4R)-4-Hydroxy-2-oxoglutarate. L-erythro-4-Hydroxyglutamate + 2-Oxoglutarate <=> (4R)-4-Hydroxy-2-oxoglutarate + L-Glutamate (R05052, EC 2.6.1.1). Catalysed by aspartate aminotransferase: BN867_07630.
  L-1-Pyrroline-3-hydroxy-5-carboxylate => L-erythro-4-Hydroxyglutamate. L-1-Pyrroline-3-hydroxy-5-carboxylate + NAD+ + 2 H2O <=> L-erythro-4-Hydroxyglutamate + NADH + H+ (R04444, EC 1.2.1.88). Catalysed by RHH-type transcriptional regulator, proline utilization regulon repressor / proline dehydrogenase / delta 1-pyrroline-5-carboxylate dehydrogenase: BN867_14720.
  L-1-Pyrroline-3-hydroxy-5-carboxylate => L-erythro-4-Hydroxyglutamate. L-1-Pyrroline-3-hydroxy-5-carboxylate + NADP+ + 2 H2O <=> L-erythro-4-Hydroxyglutamate + NADPH + H+ (R04445, EC 1.2.1.88). Catalysed by RHH-type transcriptional regulator, proline utilization regulon repressor / proline dehydrogenase / delta 1-pyrroline-5-carboxylate dehydrogenase: BN867_14720.
  Carboxynorspermidine => Norspermidine. Carboxynorspermidine <=> Norspermidine + CO2 (R09082, EC 4.1.1.96). Catalysed by carboxynorspermidine decarboxylase: BN867_14850.

## Modules complete in this genome
  Proline biosynthesis, glutamate => proline (M00015)
  Proline degradation, proline => glutamate (M00970)
